Cardiolipin Biosynthesis CL(i-12:0/15:0/i-19:0/i-20:0) (SMP0232589)

Organism: Homo sapiens
Category: Metabolite Pathway / Metabolic

Summary
Cardiolipin (CL) is an important component of the inner mitochondrial membrane where it constitutes about 20% of the total lipid composition. It is essential for the optimal function of numerous enzymes that are involved in mitochondrial energy metabolism (Wikipedia). Cardiolipin biosynthesis occurs mainly in the mitochondria, but there also exists an alternative synthesis route for CDP-diacylglycerol that takes place in the endoplasmic reticulum. This second route may supplement this pathway. All membrane-localized enzymes are coloured dark green in the image. First, dihydroxyacetone phosphate (or glycerone phosphate) from glycolysis is used by the cytosolic enzyme glycerol-3-phosphate dehydrogenase [NAD(+)] to synthesize sn-glycerol 3-phosphate. Second, the mitochondrial outer membrane enzyme glycerol-3-phosphate acyltransferase esterifies an acyl-group to the sn-1 position of sn-glycerol 3-phosphate to form 1-acyl-sn-glycerol 3-phosphate (lysophosphatidic acid or LPA). Third, the enzyme 1-acyl-sn-glycerol-3-phosphate acyltransferase converts LPA into phosphatidic acid (PA or 1,2-diacyl-sn-glycerol 3-phosphate) by esterifying an acyl-group to the sn-2 position of the glycerol backbone. PA is then transferred to the inner mitochondrial membrane to continue cardiolipin synthesis. Fourth, magnesium-dependent phosphatidate cytidylyltransferase catalyzes the conversion of PA into CDP-diacylglycerol. Fifth, CDP-diacylglycerol--glycerol-3-phosphate 3-phosphatidyltransferase synthesizes phosphatidylglycerophosphate (PGP). Sixth, phosphatidylglycerophosphatase and protein-tyrosine phosphatase dephosphorylates PGP to form phosphatidylglycerol (PG). Last, cardiolipin synthase catalyzes the synthesis of cardiolipin by transferring a phosphatidyl group from a second CDP-diacylglycerol to PG. It requires a divalent metal cation cofactor.

Reactions among these elements
1. Dihydroxyacetone phosphate + NADH => Glycerol 3-phosphate + NAD; enzyme: Glycerol-3-phosphate dehydrogenase [NAD(+)], cytoplasmic (GPD1)
2. Isododecanoyl-CoA + Glycerol 3-phosphate => Coenzyme A + LysoPA(i-12:0/0:0); enzyme: Glycerol-3-phosphate acyltransferase (GPAM)

Proteins
Glycerol-3-phosphate dehydrogenase [NAD(+)], cytoplasmic (GPD1, P21695); 1-Acyl-sn-glycerol-3-phosphate acyltransferase epsilon (AGPAT5, Q9NUQ2); Phosphatidate cytidylyltransferase 2 (CDS2, O95674); CDP-diacylglycerol--glycerol-3-phosphate 3-phosphatidyltransferase, mitochondrial (PGS1, Q32NB8); Phosphatidylglycerophosphatase and protein-tyrosine phosphatase 1 (PTPMT1, Q8WUK0); Cardiolipin synthase (CRLS1, Q9UJA2); Glycerol-3-phosphate acyltransferase

Genes in the diagram
GPAM

Metabolites
CDP-DG(i-19:0/i-20:0); Coenzyme A; Cytidine monophosphate; Cytidine triphosphate; Dihydroxyacetone phosphate; Glycerol 3-phosphate; Hydrogen Ion; Isododecanoyl-CoA; LysoPA(i-12:0/0:0); NAD; NADH; Pentadecanoyl-CoA; PG(16:0/16:0); Phosphate; Pyrophosphate; Water

References
PMID 16678169, PMID 21173190, PMID 22409430, PMID 18238778, PMID 16460752, PMID 24549054, PMID 7772607, PMID 14702039, PMID 17974005